Pyruvate metabolism in an organism or community that the file does not name
Subsystem of SRR9219862.asm1 (Gibbons-Lab/2021_microbiome_course_data), a genome-scale metabolic model of an organism or community that the file does not name. It holds 19 reactions and 43 genes.
The model file names no subsystems; reactions are grouped by the subsystem or pathway that their identifiers have in BiGG, VMH, KEGG or MetaCyc, so a group may be only a fragment of its pathway.

reaction | equation | compartment | EC | gene rule | PMID
AADb | Acetate + ATP <=> Acetyl-adenylate + Diphosphate | cytosol | - | k141_330_80 | -
AADa | Acetyl-adenylate + Coenzyme A <=> Acetyl-CoA + AMP | cytosol | - | k141_330_80 | -
Acetaldehyde dehydrogenase (acetylating) | Acetaldehyde + Coenzyme A + Nicotinamide adenine dinucleotide <=> Acetyl-CoA + H+ + Nicotinamide adenine dinucleotide - reduced | cytosol | 1.2.1.10 | k141_1080_184 or k141_1208_2 or k141_901_36 | -
Phosphotransacetylase | Acetyl-CoA + Phosphate <=> Acetyl phosphate + Coenzyme A | cytosol | 2.3.1.8 | k141_1080_187 or k141_1080_192 or k141_1080_62 | -
Acetate kinase | Acetate + ATP <=> Acetyl phosphate + ADP | cytosol | 2.7.2.1, 2.7.2.15 | k141_1080_61 or k141_902_74 or k141_992_69 | -
2-alpha-Hydroxyethylthiamine diphosphate lipoamide | Hydroxy ethyl Thiamin diphosphate + Lipoamide <=> S-Acetyldihydrolipoamide + Thiamine diphosphate | cytosol | - | k141_783_4 | -
Acetyl-CoA synthetase | Acetate + ATP + Coenzyme A => Acetyl-CoA + AMP + Diphosphate | cytosol | 6.2.1.1 | k141_330_80 or k141_553_8 | -
Alcohol dehydrogenase (L-lactaldehyde) | L-Lactaldehyde + Nicotinamide adenine dinucleotide <=> H+ + Methylglyoxal + Nicotinamide adenine dinucleotide - reduced | cytosol | 1.1.1.21, 1.1.1.6, 1.1.1.78 | k141_759_21 or k141_75_52 | -
Aldose reductase (acetol) | Acetol cytosol + H+ + Nicotinamide adenine dinucleotide phosphate - reduced => (S)-Propane-1,2-diol + Nicotinamide adenine dinucleotide phosphate | cytosol | - | k141_1208_2 or k141_901_37 | -
(S)-Malate:(acceptor) oxidoreductase | Flavin adenine dinucleotide oxidized + L-Malate => Flavin adenine dinucleotide reduced + Oxaloacetate | cytosol | 1.1.5.4 | k141_84_23 | -
Oxaloacetate decarboxylase | H+ + Oxaloacetate => CO2 + Pyruvate | cytosol | 1.1.1.38, 1.1.1.40, 4.1.1.3 | k141_1080_192 or k141_902_73 | -
D-lactate dehydrogenase | D-Lactate + Nicotinamide adenine dinucleotide <=> H+ + Nicotinamide adenine dinucleotide - reduced + Pyruvate | cytosol | 1.1.1.28 | k141_1208_112 or k141_332_3 or k141_373_68 or k141_84_99 | -
Pyruvate formate lyase | Coenzyme A + Pyruvate => Acetyl-CoA + Formate | cytosol | 2.3.1.54 | k141_358_28 or k141_553_13 or k141_903_22 or (k141_358_28 and k141_358_29) or (k141_358_28 and k141_903_97) or (k141_553_13 and k141_903_23) or (k141_903_22 and k141_903_23) or (k141_903_23 and k141_992_68) or (k141_903_97 and k141_903_98) or (k141_553_13 and k141_903_22 and k141_903_23) | -
Pyruvate flavodoxin oxidoreductase | Coenzyme A + Flavodoxin (oxidized) - obsolete + H+ + Pyruvate => Acetyl-CoA + CO2 + Flavodoxin (reduced) - obsolete | cytosol | 1.2.7.-, 1.2.7.1 | (k141_1208_109 and k141_595_50) or (k141_1208_109 and k141_834_95) | -
D-Lactaldehyde NAD+ oxidoreductase (glutathione-formylating) | Reduced glutathione + D-Lactaldehyde + Nicotinamide adenine dinucleotide <=> H+ + (R)-S-Lactoylglutathione + Nicotinamide adenine dinucleotide - reduced | cytosol | - | k141_759_21 | -
L LACD | 2 Ferricytochrome c C42H52FeN8O6S2 + L-Lactate => 2 Ferrocytochrome c C42H53FeN8O6S2 + Pyruvate | cytosol | - | k141_402_45 | -
Sodium transport out via ABC system | ATP [cytosol] + H2O [cytosol] + Sodium [cytosol] => ADP [cytosol] + H+ [cytosol] + Sodium [extracellular space] + Phosphate [cytosol] | several | 3.6.3.15, 3.6.3.7 | k141_373_37 | -
Alcohol dehydrogenase  reverse rxn  acetaldehyde   ethanol | Acetaldehyde + H+ + Nicotinamide adenine dinucleotide - reduced <=> Ethanol + Nicotinamide adenine dinucleotide | cytosol | 1.1.1.1, 1.1.1.71 | k141_1080_316 or k141_1218_9 or k141_155_54 or k141_330_46 or k141_402_30 or k141_759_21 or k141_759_5 or k141_992_189 | -
Alcohol dehydrogenase (ethanol) | Ethanol + Nicotinamide adenine dinucleotide <=> Acetaldehyde + H+ + Nicotinamide adenine dinucleotide - reduced | cytosol | 1.1.1.1, 1.1.1.71 | k141_1080_182 or k141_1208_2 or k141_1218_9 or k141_402_30 or k141_759_21 or k141_834_87 | -

Genes: k141_330_80, k141_1080_184, k141_1208_2, k141_901_36, k141_1080_61, k141_902_74, k141_992_69, k141_783_4, k141_553_8, k141_759_21, k141_75_52, k141_1080_316, k141_1218_9, k141_155_54, k141_330_46, k141_402_30, k141_759_5, k141_992_189, k141_1080_182, k141_834_87, k141_901_37, k141_84_23, k141_1208_112, k141_332_3, k141_373_68, k141_84_99, k141_402_45, k141_373_37, k141_1080_192, k141_902_73, k141_358_28, k141_553_13, k141_903_22, k141_358_29, k141_903_97, k141_903_23, k141_992_68, k141_903_98, k141_1208_109, k141_595_50, k141_834_95, k141_1080_187, k141_1080_62